Pyruvate metabolism in Helicobacter pylori UM037
Subsystem of 1321939.6 (emmamglass/Bacterial_Pathogens_GENRE_Database), a genome-scale metabolic model of Helicobacter pylori UM037. It holds 7 reactions and 8 genes.
The model file names no subsystems; reactions are grouped by the subsystem or pathway that their identifiers have in BiGG, VMH, KEGG or MetaCyc, so a group may be only a fragment of its pathway.
Gene identifiers with a prefix, such as hpyi:K750_04875, appear to be sequence matches in KEGG and can belong to other species.

- (R)-S-Lactoylglutathione + H2O <=> GSH + D-Lactate + H+ in the cytosol. Glyoxalase Ii (EC 3.1.2.6), encoded by hpyi:K750_04875 or crs:FQB35_10115 or roc:HF520_14930.
- H2O + Acetylphosphate => Phosphate + Acetate + H+ in the cytosol. Acylphosphatase (EC 3.6.1.7), encoded by cma:Cmaq_1977.
- ATP + Acetate => Acetyl adenylate + PPi in the cytosol. ATP:acetate adenylyltransferase (EC 6.2.1.1), encoded by hpyi:K750_03580 or lok:Loa_02491.
- CoA + Acetyl adenylate <=> AMP + Acetyl-CoA + H+ in the cytosol. Acetyl Adenylate:Coa Acetyltransferase (EC 6.2.1.1), encoded by hpyi:K750_03580 or lok:Loa_02491.
- H2O + ATP + Pyruvate => Phosphate + AMP + Phosphoenolpyruvate + 3 H+ in the cytosol. ATP:pyruvate, water phosphotransferase (EC 2.7.9.2), encoded by hpyi:K750_07940.
- PPi + Oxaloacetate <=> Phosphate + CO2 + Phosphoenolpyruvate in the cytosol. Diphosphate:Oxaloacetate Carboxy-Lyase (Transphosphorylating;Phosphoenolpyruvate-Forming) (EC 4.1.1.38), no gene assigned.
- FAD + L-Malate <=> Oxaloacetate + FADH2 in the cytosol. (S)-Malate:(acceptor) oxidoreductase (EC 1.1.5.4), encoded by hpyi:K750_09375.